BF_LR (itsamit/BovineGut): Valine, leucine and isoleucine degradation
Organism: an organism or community that the file does not name
7 reactions and 4 genes.
The model file names no subsystems; reactions are grouped by the subsystem or pathway that their identifiers have in BiGG, VMH, KEGG or MetaCyc, so a group may be only a fragment of its pathway.

reaction | equation | compartment | EC | gene rule | PMID
rxn01575_c0bf: L-Isoleucine:2-oxoglutarate aminotransferase | L-Isoleucine + 2-Oxoglutarate <=> 3MOP + L-Glutamate | c0bf | 2.6.1.42 | fig|6666666.1032887.peg.2238 | -
rxn00903_c0bf: L-Valine:2-oxoglutarate aminotransferase | 2-Oxoglutarate + L-Valine <=> L-Glutamate + 3-Methyl-2-oxobutanoate | c0bf | 2.6.1.42, 2.6.1.6 | fig|6666666.1032887.peg.2238 | -
rxn00806_c0bf: L-Leucine:2-oxoglutarate aminotransferase | 2-Oxoglutarate + L-Leucine <=> L-Glutamate + 4MOP | c0bf | 2.6.1.42, 2.6.1.6, 2.6.1.67 | fig|6666666.1032887.peg.2238 | -
rxn00676_c0bf: acetyl CoA propanoyl CoA 2 C acetyltransferase | Acetyl-CoA + Propionyl-CoA <=> 2-Methylacetoacetyl-CoA + CoA | c0bf | 2.3.1.16, 2.3.1.9 | fig|6666666.1032887.peg.4103 or fig|6666666.1032887.peg.3546 | -
rxn01575_c0lr: L-Isoleucine:2-oxoglutarate aminotransferase | L-Isoleucine + 2-Oxoglutarate <=> 3MOP + L-Glutamate | c0lr | 2.6.1.42 | fig|6666666.1104740.peg.1721 | -
rxn00903_c0lr: L-Valine:2-oxoglutarate aminotransferase | L-Valine + 2-Oxoglutarate <=> 3-Methyl-2-oxobutanoate + L-Glutamate | c0lr | 2.6.1.42, 2.6.1.6 | fig|6666666.1104740.peg.1721 | -
rxn00806_c0lr: L-Leucine:2-oxoglutarate aminotransferase | 2-Oxoglutarate + L-Leucine <=> 4MOP + L-Glutamate | c0lr | 2.6.1.42, 2.6.1.6, 2.6.1.67 | fig|6666666.1104740.peg.1721 | -

Genes: fig|6666666.1032887.peg.2238, fig|6666666.1032887.peg.4103, fig|6666666.1032887.peg.3546, fig|6666666.1104740.peg.1721